Alanine, aspartate and glutamate metabolism in an organism or community that the file does not name
Subsystem of Model Exported from COBRA Toolbox (emilpaulitz/PCM), a genome-scale metabolic model of an organism or community that the file does not name. It holds 16 reactions and 28 genes.

- alpha-Ketoglutarate, 2-Oxoglutarate + L-Alanine ⇌ Pyruvate + Glutamate in the chloroplast. L-alanine:2-oxoglutarate aminotransferase (EC 2.6.1.2), encoded by lcl_JAHRHJ020000004.1_prot_KAH9318805.1_2017.
- Oxaloacetate + L-Alanine ⇌ Pyruvate + Aspartate in the chloroplast. Asp aminotransferase (EC 2.6.1.12), encoded by lcl_JAHRHJ020000010.1_prot_KAH9296946.1_205.
- alpha-Ketoglutarate, 2-Oxoglutarate + Aspartate ⇌ Glutamate + Oxaloacetate in the chloroplast. L-Aspartate:2-oxoglutarate aminotransferase (EC 2.6.1.1), encoded by lcl_JAHRHJ020000010.1_prot_KAH9296946.1_205.
- Diphosphate, Pyrophosphate + Glutamate + 5-phospho-beta-D-ribosylaminium ⇌ H2O, water + Glutamine + 5-Phosphoribosyl 1-pyrophosphate in the chloroplast. 5-phosphoribosylamine:diphosphate phospho-alpha-D-ribosyltransferase (glutamate-amidating) (EC 2.4.2.14), encoded by KI387_015548.
- H2O, water + Glutamine → Ammonia + Glutamate in the chloroplast. L-glutamine amidohydrolase (EC 1.4.7.1, 2.6.1.85, 6.3.4.2, 6.3.5.5), encoded by KI387_016951.
- Glutamine + D-Fructose 6-phosphate ⇌ Glutamate + H+, proton + D-Glucosamine 6-phosphate in the chloroplast. L-glutamine:D-fructose-6-phosphate isomerase (deaminating); (EC 2.6.1.16), encoded by Potri.019G054500. Evidence and GPR from Uniprot or BRENDA
- alpha-Ketoglutarate, 2-Oxoglutarate + H+, proton + 4-Aminobutanoate ⇌ Glutamate + Succinate semialdehyde in the chloroplast. 4-aminobutanoate:2-oxoglutarate aminotransferase (EC 2.6.1.19), encoded by Potri.016G018500 or Potri.006G020900. Evidence and GPR from Uniprot or BRENDA
- Glutamate + H+, proton → CO2, carbon dioxide + 4-Aminobutanoate in the chloroplast. L-glutamate 1-carboxy-lyase (4-aminobutanoate-forming) (EC 4.1.1.15), encoded by Potri.T059300 or Potri.010G100500 or Potri.T059200 or Potri.008G141100 or Potri.004G075300 or Potri.004G075200 or Potri.012G039000. Evidence and GPR from Uniprot or BRENDA
- H2O, water + 2 Adenosine 5-triphosphate + CO2, carbon dioxide + Ammonia → 2 Adenosine 5-diphosphate + Orthophosphate + 3 H+, proton + Carbamoyl phosphate in the chloroplast. carbon-dioxide:ammonia ligase (ADP-forming,carbamate-phosphorylating) (EC 6.3.4.16), encoded by lcl_JAHRHJ020000005.1_prot_KAH9314401.1_950. Imported from aragem model, gpr from Uniprot
- N-(L-Arginino)succinate ⇌ L-Arginine + 2 H+, proton + Fumarate in the chloroplast. 2-(Nomega-L-arginino)succinate arginine-lyase (fumarate-forming) (EC 4.3.2.1), encoded by KI387_023500.
- Aspartate + H+, proton → D-Aspartate in the chloroplast. aspartate racemase (EC 5.1.1.13), encoded by Potri.003G061800. Evidence and GPR from Uniprot or BRENDA
- H2O, water + NAD+ + Succinate semialdehyde → NADH + H+, proton + Succinate in the chloroplast. succinate-semialdehyde:NAD+ oxidoreductase (EC 1.2.1.16, 1.2.1.24), encoded by Potri.016G102000 or Potri.010G174000 or Potri.008G081900. Evidence and GPR from Uniprot or BRENDA
- H2O, water + Adenosine 5-triphosphate + Aspartate + Glutamine → Diphosphate, Pyrophosphate + Adenosine 5-monophosphate + Glutamate + H+, proton + L-Asparagine in the chloroplast. L-aspartate:L-glutamine amido-ligase (AMP-forming) (EC 6.3.5.4), no gene assigned.
- H2O, water + L-Asparagine → Ammonia + Aspartate in the chloroplast. L-asparagine amidohydrolase (EC 3.5.1.1, 3.5.1.38, 3.5.5.4), encoded by Potri.004G199600 or Potri.006G207700 or Potri.009G161001 or Potri.016G074200 or Potri.002G122900 or Potri.014G080600 or Potri.012G063400 or Potri.014G022900. Evidence and GPR from Uniprot or BRENDA
- Adenosine 5-triphosphate + Aspartate + L-Citrulline → Diphosphate, Pyrophosphate + Adenosine 5-monophosphate + N-(L-Arginino)succinate in the chloroplast. L-Citrulline:L-aspartate ligase (AMP-forming) (EC 6.3.4.5), no gene assigned.
- adenylo-succinate → Adenosine 5-monophosphate + Fumarate in the chloroplast. N6-(1,2-dicarboxyethyl)AMP AMP-lyase (fumarate-forming) (EC 4.3.2.2), no gene assigned.

Genes: KI387_016951, lcl_JAHRHJ020000004.1_prot_KAH9318805.1_2017, lcl_JAHRHJ020000010.1_prot_KAH9296946.1_205, KI387_015548, KI387_023500, lcl_JAHRHJ020000005.1_prot_KAH9314401.1_950, Potri.003G061800, Potri.004G199600, Potri.006G207700, Potri.009G161001, Potri.016G074200, Potri.002G122900, Potri.014G080600, Potri.012G063400, Potri.014G022900, Potri.016G102000, Potri.010G174000, Potri.008G081900, Potri.019G054500, Potri.016G018500, Potri.006G020900, Potri.T059300, Potri.010G100500, Potri.T059200, Potri.008G141100, Potri.004G075300, Potri.004G075200, Potri.012G039000